One subsystem of blankName (saracardoso/Metabolic_Models), a genome-scale metabolic model of Homo sapiens: 62 reactions and 22 genes.

1. MAR00709, EC 3.1.2.2, 3.1.2.22
   H2O + palmitoyl-CoA => CoA + H+ + palmitate  (peroxisome)
   Genes: ACOT7 or ACOT2 or PPT1 or BAAT or ACOT4 or ACOT1 or ACOT6 or PPT2 or EGFL8
   Evidence: PMID 10092594, 6151837
   KEGG R01274; MetaNetX MNXR99131 Closed in the default model.

2. MAR02172, EC 3.1.2.14, 3.1.2.21
   dodecanoyl-[ACP] + H2O => [ACP] + H+ + lauric acid  (cytosol)
   Genes: OLAH or FASN
   KEGG R04014; MetaNetX MNXR108591 Closed in the default model.

3. MAR02150, EC 2.3.1.85
   [ACP] + acetyl-CoA => acetyl-[ACP] + CoA  (cytosol)
   Genes: FASN
   Evidence: PMID 11750882, 4452359, 6137188, 7567999, 7834997, 8962082
   KEGG R01624; MetaNetX MNXR95376

4. MAR02151, EC 2.3.1.85, 2.3.1.39
   [ACP] + malonyl-CoA => CoA + malonyl-[ACP]  (cytosol)
   Genes: MCAT or FASN
   Evidence: PMID 11750882, 12882974, 4452359, 6137188, 7567999, 7834997, 8962082
   KEGG R01626; MetaNetX MNXR101421

5. 3-Oxoacyl-Acp Synthase, Mitochondrial Polyunsaturated Fatty Acid Biosynthesis, EC 2.3.1.85
   H+ + hexadecanoyl-[ACP] + malonyl-[ACP] => [ACP] + CO2 + 3-Oxostearoyl-ACP  (cytosol)
   Genes: OXSM
   Evidence: PMID 11750882, 4452359, 6137188, 7567999, 7834997, 8962082

6. Fatty Acid Synthase Polyunsaturated Fatty Acid Biosynthesis, EC 2.3.1.85
   H+ + NADPH + 3-Oxostearoyl-ACP => NADP+ + 3-Hydroxystearoyl-ACP  (cytosol)
   Genes: FASN
   Evidence: PMID 11750882, 4452359, 6137188, 7567999, 7834997, 8962082

7. Fatty Acid Synthase Polyunsaturated Fatty Acid Biosynthesis, EC 2.3.1.85
   3-Hydroxystearoyl-ACP => H2O + (2E)-Octadecenoyl-ACP  (cytosol)
   Genes: FASN
   Evidence: PMID 7567999

8. Fatty Acid Synthase Polyunsaturated Fatty Acid Biosynthesis, EC 2.3.1.85
   H+ + NADPH + (2E)-Octadecenoyl-ACP => NADP+ + Stearoyl-ACP  (cytosol)
   Genes: FASN
   Evidence: PMID 7567999

9. Oleoyl-Acp Hydrolase, EC 2.3.1.85
   H2O + Stearoyl-ACP => [ACP] + H+ + stearate  (cytosol)
   Genes: OLAH
   Evidence: PMID 7567999

10. MAR02177, EC 3.1.2.14, 2.3.1.85
   H2O + tetradecanoyl-[ACP] => [ACP] + H+ + myristic acid  (cytosol)
   Genes: OLAH or FASN
   KEGG R08159; MetaNetX MNXR111736 Closed in the default model.

11. MAR02182, EC 3.1.2.14, 2.3.1.85
   H2O + hexadecanoyl-[ACP] => [ACP] + H+ + palmitate  (cytosol)
   Genes: OLAH or FASN
   Evidence: PMID 7567999
   KEGG R01706; MetaNetX MNXR107135, MNXR99097 Closed in the default model.

12. Fas180, EC 2.7.1.91
   3 H+ + malonyl-CoA + 2 NADPH + palmitate => CO2 + CoA + H2O + 2 NADP+ + stearate  (cytosol)
   Evidence: PMID 22041191
   MetaNetX MNXR99402 Closed in the default model.

13. MAR02248, EC 3.1.2.14, 2.3.1.85
   H2O + tridecanoyl-[ACP] => [ACP] + H+ + tridecylic acid  (cytosol)
   Genes: OLAH or FASN Closed in the default model.

14. MAR02253, EC 3.1.2.14, 2.3.1.85
   H2O + pentadecanoyl-[ACP] => [ACP] + H+ + pentadecylic acid  (cytosol)
   Genes: OLAH or FASN Closed in the default model.

15. MAR02258, EC 3.1.2.14, 2.3.1.85
   H2O + heptadecanoyl-[ACP] => [ACP] + H+ + margaric acid  (cytosol)
   Genes: OLAH or FASN

16. Fatty Acyl Coenzyme A Desaturase (N-C18:2CoA -> N-C18:3CoA), EC 1.14.19.1
   H+ + linolenoyl-CoA + NADH + O2 => (6Z,9Z,12Z,15Z)-octadecatetraenoyl-CoA + 2 H2O + NAD+  (cytosol)
   Genes: FADS2
   MetaNetX MNXR97241 Closed in the default model.

17. Fatty-Acyl Coenzyme A Elongation (N-C20:4CoA), EC 2.3.1.86
   (6Z,9Z,12Z,15Z)-octadecatetraenoyl-CoA + 5 H+ + malonyl-CoA + 4 NADPH + O2 => (8Z,11Z,14Z,17Z)-eicosatetraenoyl-CoA + CO2 + CoA + 3 H2O + 4 NADP+  (cytosol)
   Genes: ELOVL5 or ELOVL4 or ELOVL6 or ELOVL2
   Evidence: PMID 11138005, 15189125
   MetaNetX MNXR99220 Closed in the default model.

18. Fatty Acyl Coenzyme A Desaturase (N-C20:4CoA -> N-C20:5CoA), EC 1.14.19.1
   (8Z,11Z,14Z,17Z)-eicosatetraenoyl-CoA + H+ + NADH + O2 => (5Z,8Z,11Z,14Z,17Z)-eicosapentaenoyl-CoA + 2 H2O + NAD+  (cytosol)
   Genes: FADS1
   MetaNetX MNXR97251 Closed in the default model.

19. Fatty-Acyl Coenzyme A Elongation (N-C20:5CoA), EC 2.3.1.86
   (5Z,8Z,11Z,14Z,17Z)-eicosapentaenoyl-CoA + 5 H+ + malonyl-CoA + 4 NADPH + O2 => (7Z,10Z,13Z,16Z,19Z)-docosapentaenoyl-CoA + CO2 + CoA + 3 H2O + 4 NADP+  (cytosol)
   Genes: ELOVL5 or ELOVL4 or ELOVL6 or ELOVL2
   Evidence: PMID 11138005, 15189125
   MetaNetX MNXR99224 Closed in the default model.

20. Fatty Acyl Coenzyme A Desaturase (N-C18:2CoA -> N-C18:3CoA), EC 1.14.99.25
   H+ + linoleoyl-CoA + NADH + O2 => gamma-linolenoyl-CoA + 2 H2O + NAD+  (cytosol)
   Genes: FADS2 or FADS1
   MetaNetX MNXR97249 Closed in the default model.

21. Fatty-Acyl Coenzyme A Elongation (N-C18:3CoA), EC 2.3.1.86
   gamma-linolenoyl-CoA + 5 H+ + malonyl-CoA + 4 NADPH + O2 => CO2 + CoA + dihomo-gamma-linolenoyl-CoA + 3 H2O + 4 NADP+  (cytosol)
   Genes: ELOVL5 or ELOVL4 or ELOVL6 or ELOVL2
   Evidence: PMID 11138005, 15189125
   MetaNetX MNXR99218 Closed in the default model.

22. Fatty Acyl Coenzyme A Desaturase (N-C20:3CoA -> N-C20:4CoA), EC 1.14.19.1
   dihomo-gamma-linolenoyl-CoA + H+ + NADH + O2 => arachidonyl-CoA + 2 H2O + NAD+  (cytosol)
   Genes: FADS1
   MetaNetX MNXR97250 Closed in the default model.

23. Fatty-Acyl Coenzyme A Elongation (N-C20:4CoA), EC 2.3.1.86
   arachidonyl-CoA + 5 H+ + malonyl-CoA + 4 NADPH + O2 => (7Z,10Z,13Z,16Z)-docosatetraenoyl-CoA + CO2 + CoA + 3 H2O + 4 NADP+  (cytosol)
   Genes: ELOVL5 or ELOVL4 or ELOVL6 or ELOVL2
   Evidence: PMID 11138005, 15189125
   MetaNetX MNXR99222 Closed in the default model.

24. Fatty Acyl Coenzyme A Desaturase (N-C22:4CoA -> N-C22:5CoA), EC 1.14.19.1
   H+ + NADH + O2 + (7Z,10Z,13Z,16Z)-docosatetraenoyl-CoA => (4Z,7Z,10Z,13Z,16Z)-docosapentaenoyl-CoA + 2 H2O + NAD+  (peroxisome)
   MetaNetX MNXR97252

25. Fatty Acyl Coenzyme A Desaturase (N-C22:5CoA -> N-C22:6CoA), EC 1.14.19.1
   H+ + NADH + O2 + (7Z,10Z,13Z,16Z,19Z)-docosapentaenoyl-CoA => (4Z,7Z,10Z,13Z,16Z,19Z)-docosahexaenoyl-CoA + 2 H2O + NAD+  (peroxisome)
   MetaNetX MNXR97253

26. Fatty Acyl Coenzyme A Synthase (N-C8:0CoA), Lumped Reaction, EC 2.3.1.86
   acetyl-CoA + 9 H+ + 3 malonyl-CoA + 6 NADPH => 3 CO2 + 3 CoA + 3 H2O + 6 NADP+ + octanoyl-CoA  (cytosol)
   Genes: FASN
   Evidence: PMID 11756679, 15507492, 2669958
   MetaNetX MNXR99415

27. Fatty Acyl Coenzyme A Synthase (N-C10:0CoA), EC 2.3.1.86
   3 H+ + malonyl-CoA + 2 NADPH + octanoyl-CoA => CO2 + CoA + decanoyl-CoA + H2O + 2 NADP+  (cytosol)
   Evidence: PMID 11756679, 15507492, 2669958
   MetaNetX MNXR99385 Closed in the default model.

28. Fatty-Acyl Coenzyme A Synthase (N-C12:0CoA), EC 2.3.1.86
   decanoyl-CoA + 3 H+ + malonyl-CoA + 2 NADPH => CO2 + CoA + H2O + lauroyl-CoA + 2 NADP+  (cytosol)
   Evidence: PMID 11756679, 15507492
   MetaNetX MNXR99389 Closed in the default model.

29. Fatty-Acyl Coenzyme A Synthase (N-C14:0CoA), EC 2.3.1.86
   3 H+ + lauroyl-CoA + malonyl-CoA + 2 NADPH => CO2 + CoA + H2O + myristoyl-CoA + 2 NADP+  (cytosol)
   Evidence: PMID 11756679, 15507492, 2669958
   MetaNetX MNXR99393 Closed in the default model.

30. Fatty-Acyl Coenzyme A Synthase (N-C16:0CoA), EC 2.3.1.86
   3 H+ + malonyl-CoA + myristoyl-CoA + 2 NADPH => CO2 + CoA + H2O + 2 NADP+ + palmitoyl-CoA  (cytosol)
   Evidence: PMID 11756679, 15507492, 2669958
   MetaNetX MNXR99399 Closed in the default model.

31. Palmitoyl Coenzyme A Desaturase (N-C16:0CoA -> N-C16:1CoA), EC 1.14.19.1
   H+ + NADH + O2 + palmitoyl-CoA => 2 H2O + NAD+ + palmitoleoyl-CoA  (cytosol)
   Genes: SCD
   Evidence: PMID 14967823
   MetaNetX MNXR97239 Closed in the default model.

32. RE3241C, EC 2.3.1.16
   H+ + malonyl-CoA + palmitoleoyl-CoA => CO2 + CoA + 3-Oxo-Cis-9-Octadecenoyl Coenzyme A  (cytosol)
   Genes: ELOVL5 or ELOVL4 or ELOVL6 or ELOVL2
   Evidence: PMID 10970790
   MetaNetX MNXR103846 Closed in the default model.

33. RE3242C, EC 2.3.1.16
   H+ + NADPH + 3-Oxo-Cis-9-Octadecenoyl Coenzyme A => NADP+ + 3(S)-Hydroxy-Cis-9-Octadecenoyl Coenzyme A  (cytosol)
   Evidence: PMID 10970790
   MetaNetX MNXR103847 Closed in the default model.

34. RE3243C, EC 4.2.1.17
   3(S)-Hydroxy-Cis-9-Octadecenoyl Coenzyme A => H2O + Trans,Cis-2,9-Octadecadienoyl Coenzyme A  (cytosol)
   Evidence: PMID 10970790, 11567032, 2114179
   MetaNetX MNXR103848 Closed in the default model.

35. RE3244C, EC 5.1.99.4
   H+ + NADPH + Trans,Cis-2,9-Octadecadienoyl Coenzyme A => NADP+ + oleoyl-CoA  (cytosol)
   Evidence: PMID 10970790
   MetaNetX MNXR103849 Closed in the default model.

36. Fatty Acyl Coenzyme A Desaturase (N-C18:1CoA -> N-C18:2CoA), EC 1.14.99.25
   H+ + NADH + O2 + oleoyl-CoA => (6Z,9Z)-octadecadienoyl-CoA + 2 H2O + NAD+  (cytosol)
   Genes: FADS2
   MetaNetX MNXR97246 Closed in the default model.

37. Fatty-Acyl Coenzyme A Synthase (N-C18:0CoA), EC 2.3.1.86
   3 H+ + malonyl-CoA + 2 NADPH + palmitoyl-CoA => CO2 + CoA + H2O + 2 NADP+ + stearoyl-CoA  (cytosol)
   Evidence: PMID 11756679, 15507492, 2669958
   MetaNetX MNXR99405 Closed in the default model.

38. Stearoyl Coenzyme A Desaturase (N-C18:0CoA -> N-C18:1CoA), EC 1.14.19.1
   H+ + NADH + O2 + stearoyl-CoA => 2 H2O + NAD+ + oleoyl-CoA  (cytosol)
   Genes: SCD
   Evidence: PMID 14967823
   MetaNetX MNXR97243 Closed in the default model.

39. Stearoyl Coenzyme A Desaturase (N-C18:0CoA -> N-C18:1CoA), EC 1.14.19.1
   H+ + NADH + O2 + stearoyl-CoA => 2 H2O + NAD+ + 11-Octadecenoyl Coenzyme A  (cytosol)
   Genes: SCD
   Evidence: PMID 14967823
   MetaNetX MNXR97244

40. Fatty Acyl Coenzyme A Desaturase (N-C18:1CoA -> N-C18:2CoA), EC 1.14.19.1
   H+ + NADH + O2 + 11-Octadecenoyl Coenzyme A => (6Z,9Z)-octadecadienoyl-CoA + 2 H2O + NAD+  (cytosol)
   Genes: FADS2
   MetaNetX MNXR97247 Closed in the default model.

41. Stearoyl Coenzyme A Desaturase (N-C18:0CoA -> N-C18:1CoA), EC 1.14.19.1
   H+ + NADH + O2 + stearoyl-CoA => (2E)-octadecenoyl-CoA + 2 H2O + NAD+  (cytosol)
   Genes: SCD
   Evidence: PMID 14967823
   MetaNetX MNXR97245

42. Fatty Acyl Coenzyme A Desaturase (N-C18:1CoA -> N-C18:2CoA), EC 1.14.99.25
   (2E)-octadecenoyl-CoA + H+ + NADH + O2 => (6Z,9Z)-octadecadienoyl-CoA + 2 H2O + NAD+  (cytosol)
   Genes: FADS2
   MetaNetX MNXR97248 Closed in the default model.

43. Desaturation of Myristic Acid to 9-Tetradecenoic Acid, EC 1.14.19.1
   H+ + myristoyl-CoA + NADH + O2 => 2 H2O + NAD+ + Tetradecenoyl Coenzyme A (N-C14:1)  (cytosol)
   Genes: FADS2 Closed in the default model.

44. B-Ketoacyl Synthetase (Palmitate, N-C16:0), EC 2.3.1.85
   acetyl-CoA + 20 H+ + 7 malonyl-CoA + 14 NADPH => 7 CO2 + 8 CoA + 6 H2O + 14 NADP+ + palmitate  (cytosol)
   Evidence: PMID 11756679, 15507492, 2669958
   MetaNetX MNXR100924 Closed in the default model.

45. (3R)-3-Hydroxytetradecanoyl-[Acyl-Carrier-Protein]:NADP+ Oxidoreductase Fatty Acid Biosynthesis, EC 2.3.1.85
   HMA + NADP+ => 3-oxotetradecanoyl-[ACP] + H+ + NADPH  (cytosol)
   Genes: FASN
   Evidence: PMID 11750882, 4452359, 6137188, 7567999, 7834997, 8962082

46. RE0569E
   H+ + malonyl-CoA + eicosanoyl-CoA => CO2 + CoA + 3-oxodocosanoyl-CoA  (extracellular)
   Genes: LOXL2
   Evidence: PMID 10479480
   Rhea 35328, 35327; MetaNetX MNXR103454 Closed in the default model.

47. RE3241R, EC 2.3.1.16
   H+ + malonyl-CoA + palmitoleoyl-CoA => CO2 + CoA + 3-Oxo-Cis-9-Octadecenoyl Coenzyme A  (endoplasmic reticulum)
   Genes: ELOVL5 or ELOVL1 or ELOVL6 or ELOVL2
   Evidence: PMID 10970790
   MetaNetX MNXR103846 Closed in the default model.

48. RE3242R, EC 4.2.1.17
   H+ + NADPH + 3-Oxo-Cis-9-Octadecenoyl Coenzyme A => NADP+ + 3(S)-Hydroxy-Cis-9-Octadecenoyl Coenzyme A  (endoplasmic reticulum)
   Genes: ELOVL1
   Evidence: PMID 10970790
   MetaNetX MNXR103847 Closed in the default model.

49. RE3243R, EC 4.2.1.17
   3(S)-Hydroxy-Cis-9-Octadecenoyl Coenzyme A => H2O + Trans,Cis-2,9-Octadecadienoyl Coenzyme A  (endoplasmic reticulum)
   Genes: ELOVL1
   Evidence: PMID 10970790, 11567032, 2114179
   MetaNetX MNXR103848 Closed in the default model.

50. RE3244R
   H+ + NADPH + Trans,Cis-2,9-Octadecadienoyl Coenzyme A => NADP+ + oleoyl-CoA  (endoplasmic reticulum)
   Genes: ELOVL1
   Evidence: PMID 10970790
   MetaNetX MNXR103849 Closed in the default model.

51. RE3224R
   H+ + malonyl-CoA + oleoyl-CoA => CO2 + CoA + 3-oxo-11-cis-eicosenoyl-CoA  (endoplasmic reticulum)
   Genes: ELOVL5 or ELOVL1 or ELOVL6 or ELOVL2
   Evidence: PMID 10970790
   MetaNetX MNXR103830 Closed in the default model.

52. RE3227R
   H+ + NADPH + 3-oxo-11-cis-eicosenoyl-CoA => NADP+ + 3(S)-hydroxy-11-cis-eicosenoyl-CoA  (endoplasmic reticulum)
   Genes: ELOVL1
   Evidence: PMID 10970790
   MetaNetX MNXR103833 Closed in the default model.

53. RE3228R
   3(S)-hydroxy-11-cis-eicosenoyl-CoA => H2O + trans,cis-2,11-eicosadienoyl-CoA  (endoplasmic reticulum)
   Genes: ELOVL1
   Evidence: PMID 10970790
   MetaNetX MNXR103834 Closed in the default model.

54. RE3229R
   H+ + NADPH + trans,cis-2,11-eicosadienoyl-CoA => (11Z)-eicosenoyl-CoA + NADP+  (endoplasmic reticulum)
   Genes: ELOVL1
   Evidence: PMID 10970790
   MetaNetX MNXR103835 Closed in the default model.

55. RE3225R
   (11Z)-eicosenoyl-CoA + H+ + malonyl-CoA => CO2 + CoA + 3-oxo-13cis-docosenoyl-CoA  (endoplasmic reticulum)
   Genes: ELOVL5 or ELOVL1 or ELOVL6 or ELOVL2
   Evidence: PMID 10970790
   MetaNetX MNXR103831 Closed in the default model.

56. RE3230R
   H+ + NADPH + 3-oxo-13cis-docosenoyl-CoA => NADP+ + 3(S)-hydroxy-13-cis-docosenoyl-CoA  (endoplasmic reticulum)
   Genes: ELOVL1
   Evidence: PMID 10970790
   MetaNetX MNXR103836 Closed in the default model.

57. RE3231R
   3(S)-hydroxy-13-cis-docosenoyl-CoA => H2O + trans,cis-2,13-docosadienoyl-CoA  (endoplasmic reticulum)
   Genes: ELOVL1
   Evidence: PMID 10970790
   MetaNetX MNXR103837 Closed in the default model.

58. RE3232R
   H+ + NADPH + trans,cis-2,13-docosadienoyl-CoA => (13Z)-docosenoyl-CoA + NADP+  (endoplasmic reticulum)
   Genes: ELOVL1
   Evidence: PMID 10970790
   MetaNetX MNXR103838 Closed in the default model.

59. RE3226R
   (13Z)-docosenoyl-CoA + H+ + malonyl-CoA => CO2 + CoA + 3-oxo-cis-15-tetracosaenoyl-CoA  (endoplasmic reticulum)
   Genes: ELOVL5 or ELOVL1 or ELOVL6 or ELOVL2
   Evidence: PMID 10970790
   MetaNetX MNXR103832 Closed in the default model.

60. RE3234R, EC 1.1.1.35
   H+ + NADPH + 3-oxo-cis-15-tetracosaenoyl-CoA => NADP+ + 3(S)-hydroxy-cis-15-tetracosaenoyl-CoA  (endoplasmic reticulum)
   Genes: ELOVL1
   Evidence: PMID 10970790
   MetaNetX MNXR103840 Closed in the default model.

61. RE3235R, EC 1.1.1.35
   3(S)-hydroxy-cis-15-tetracosaenoyl-CoA => H2O + trans,cis-2,15-tetracosadienoyl-CoA  (endoplasmic reticulum)
   Genes: ELOVL1
   Evidence: PMID 10970790
   MetaNetX MNXR103841 Closed in the default model.

62. RE3236R
   H+ + NADPH + trans,cis-2,15-tetracosadienoyl-CoA => (15Z)-tetracosenoyl-CoA + NADP+  (endoplasmic reticulum)
   Genes: ELOVL1
   Evidence: PMID 10970790
   MetaNetX MNXR103842 Closed in the default model.

Genes: ACOT7, ACOT2, PPT1, BAAT, ACOT4, ACOT1, ACOT6, PPT2, EGFL8, FASN, MCAT, OLAH, SCD, FADS2, FADS1, ELOVL5, ELOVL4, ELOVL6, ELOVL2, OXSM, LOXL2, ELOVL1

Subsystem: Fatty acid biosynthesis